Lactobacillus equi DPC 6820 (Tjmoutinho/Lactobacillus): Pyrimidine metabolism
Organism: Ligilactobacillus equi DPC 6820
39 reactions and 33 genes.
The model file names no subsystems; reactions are grouped by the subsystem or pathway that their identifiers have in BiGG, VMH, KEGG or MetaCyc, so a group may be only a fragment of its pathway.

1. ATP:CMP phosphotransferase (rxn00364_c), EC 2.7.4.14, 2.7.4.25
   ATP + CMP + H+ <-> ADP + CDP  (cytosol)
   Genes: 1392007_._3_._peg_._247

2. 2'-Deoxycytidine diphosphate:oxidized-thioredoxin 2'-oxidoreductase (rxn06076_c), EC 1.17.4.1
   CDP + trdrd -> H2O + dCDP + trdox  (cytosol)
   Genes: 1392007_._3_._peg_._480 and 1392007_._3_._peg_._481 and 1392007_._3_._peg_._482

3. ATP:dCDP phosphotransferase (rxn01673_c), EC 2.7.4.6
   ATP + dCDP <-> ADP + dCTP  (cytosol)
   Genes: 1392007_._3_._peg_._27

4. ATP:dCMP phosphotransferase (rxn01219_c), EC 2.7.4.14, 2.7.4.25
   ATP + H+ + dCMP <-> ADP + dCDP  (cytosol)
   Genes: 1392007_._3_._peg_._247

5. NADPH:oxidized-thioredoxin oxidoreductase (rxn05289_c), EC 1.6.4.5, 1.8.1.9
   NADPH + H+ + trdox <-> NADP + trdrd  (cytosol)
   Genes: 1392007_._3_._peg_._1157 or 1392007_._3_._peg_._517

6. 2'-Deoxyuridine 5'-triphosphate:oxydized-thioredoxin 2'-oxidoreductase (rxn05235_c), EC 1.17.4.2
   CTP + trdrd -> H2O + dCTP + trdox  (cytosol)
   Genes: 1392007_._3_._peg_._1078

7. 2'-Deoxyuridine 5'-triphosphate:oxydized-thioredoxin 2'-oxidoreductase (rxn05236_c), EC 1.17.4.2
   UTP + trdrd -> H2O + dUTP + trdox  (cytosol)
   Genes: 1392007_._3_._peg_._1078

8. ATP:dUDP phosphotransferase (rxn01678_c), EC 2.7.4.6
   ATP + dUDP <-> ADP + dUTP  (cytosol)
   Genes: 1392007_._3_._peg_._27

9. dUTP nucleotidohydrolase (rxn01519_c), EC 3.6.1.19, 3.6.1.23
   H2O + dUTP -> PPi + 2 H+ + dUMP  (cytosol)
   Genes: 1392007_._3_._peg_._460 or 1392007_._3_._peg_._1517

10. ATP:deoxyuridine 5'-phosphotransferase (rxn01518_c), EC 2.7.1.21
   ATP + Deoxyuridine <-> ADP + H+ + dUMP  (cytosol)
   Genes: 1392007_._3_._peg_._119

11. ATP:dUMP phosphotransferase (rxn01517_c), EC 2.7.4.4, 2.7.4.9
   ATP + H+ + dUMP <-> ADP + dUDP  (cytosol)
   Genes: 1392007_._3_._peg_._1629

12. 5,10-Methylenetetrahydrofolate:dUMP C-methyltransferase (rxn01520_c), EC 2.1.1.45
   5-10-Methylenetetrahydrofolate + dUMP -> dTMP + Dihydrofolate  (cytosol)
   Genes: 1392007_._3_._peg_._902

13. ATP:thymidine 5'-phosphotransferase (rxn01143_c), EC 2.7.1.21
   ATP + Thymidine <-> ADP + H+ + dTMP  (cytosol)
   Genes: 1392007_._3_._peg_._119

14. ATP:dTMP phosphotransferase (rxn01513_c), EC 2.7.4.12, 2.7.4.13, 2.7.4.9
   ATP + H+ + dTMP <-> ADP + dTDP  (cytosol)
   Genes: 1392007_._3_._peg_._490

15. ATP:dTDP phosphotransferase (rxn01512_c), EC 2.7.4.6
   ATP + dTDP <-> ADP + TTP  (cytosol)
   Genes: 1392007_._3_._peg_._27

16. 2'-Deoxyuridine 5'-diphosphate:oxidized-thioredoxin 2'-oxidoreductase (rxn06075_c), EC 1.17.4.1
   UDP + trdrd -> H2O + dUDP + trdox  (cytosol)
   Genes: 1392007_._3_._peg_._480 and 1392007_._3_._peg_._481 and 1392007_._3_._peg_._482

17. ATP:CDP phosphotransferase (rxn00409_c), EC 2.7.4.6
   ATP + CDP <-> ADP + CTP  (cytosol)
   Genes: 1392007_._3_._peg_._27

18. UTP:ammonia ligase(ADP-forming) (rxn00410_c), EC 6.3.4.2
   ATP + NH3 + UTP <-> ADP + Phosphate + CTP + 2 H+  (cytosol)
   Genes: 1392007_._3_._peg_._1224 or 1392007_._3_._peg_._389

19. dCMP aminohydrolase (rxn01217_c), EC 3.5.4.12
   H2O + H+ + dCMP -> NH3 + dUMP  (cytosol)
   Genes: 1392007_._3_._peg_._293

20. Orotidine-5'-phosphate:diphosphate phospho-alpha-D-ribosyl-transferase (rxn01362_c), EC 2.4.2.10
   PRPP + Orotate -> PPi + H+ + Orotidylic acid  (cytosol)
   Genes: 1392007_._3_._peg_._1145 or 1392007_._3_._peg_._758

21. orotidine-5'-phosphate carboxy-lyase (UMP-forming) (rxn00710_c), EC 4.1.1.23
   H+ + Orotidylic acid -> CO2 + UMP  (cytosol)
   Genes: 1392007_._3_._peg_._1144

22. GTP:uridine 5'-phosphotransferase (rxn00713_c), EC 2.7.1.48
   GTP + Uridine <-> GDP + H+ + UMP  (cytosol)
   Genes: 1392007_._3_._peg_._1073

23. ATP:UMP phosphotransferase (rxn00119_c), EC 2.7.4.14, 2.7.4.22, 2.7.4.4
   ATP + H+ + UMP <-> ADP + UDP  (cytosol)
   Genes: 1392007_._3_._peg_._985 or 1392007_._3_._peg_._1629

24. ATP:uridine 5'-phosphotransferase (rxn00709_c), EC 2.7.1.48
   ATP + Uridine <-> ADP + H+ + UMP  (cytosol)
   Genes: 1392007_._3_._peg_._1073

25. ITP:uridine 5'-phosphotransferase (rxn00715_c), EC 2.7.1.48
   ITP + Uridine <-> H+ + IDP + UMP  (cytosol)
   Genes: 1392007_._3_._peg_._1073

26. ITP:cytidine 5'-phosphotransferase (rxn00707_c), EC 2.7.1.48
   ITP + Cytidine <-> CMP + H+ + IDP  (cytosol)
   Genes: 1392007_._3_._peg_._247

27. (S)-Dihydroorotate amidohydrolase (rxn01465_c), EC 3.5.2.3
   H2O + S-Dihydroorotate <-> H+ + N-Carbamoyl-L-aspartate  (cytosol)
   Genes: 1392007_._3_._peg_._838

28. GTP:cytidine 5'-phosphotransferase (rxn00369_c), EC 2.7.1.-, 2.7.1.48
   GTP + Cytidine <-> GDP + CMP + H+  (cytosol)
   Genes: 1392007_._3_._peg_._1073

29. hydrogen-carbonate:L-glutamine amido-ligase (ADP-forming, carbamate-phosphorylating) (rxn00414_c), EC 6.3.5.5
   H2O + 2 ATP + L-Glutamine + H2CO3 -> 2 ADP + Phosphate + L-Glutamate + 2 H+ + Carbamoylphosphate  (cytosol)
   Genes: 1392007_._3_._peg_._1141 and 1392007_._3_._peg_._1142

30. Carbamoyl-phosphate:L-aspartate carbamoyltransferase (rxn01018_c), EC 2.1.3.2
   L-Aspartate + Carbamoylphosphate -> Phosphate + H+ + N-Carbamoyl-L-aspartate  (cytosol)
   Genes: 1392007_._3_._peg_._837

31. ATP:cytidine 5'-phosphotransferase (rxn00365_c), EC 2.7.1.-, 2.7.1.213, 2.7.1.48
   ATP + Cytidine <-> ADP + CMP + H+  (cytosol)
   Genes: 1392007_._3_._peg_._1073

32. Deoxycytidine aminohydrolase (rxn01800_c), EC 3.5.4.14, 3.5.4.5
   H2O + H+ + Deoxycytidine -> NH3 + Deoxyuridine  (cytosol)
   Genes: 1392007_._3_._peg_._269

33. Cytidine aminohydrolase (rxn01368_c), EC 3.5.4.5
   H2O + H+ + Cytidine -> NH3 + Uridine  (cytosol)
   Genes: 1392007_._3_._peg_._269

34. Uridine:phosphate alpha-D-ribosyltransferase (rxn01366_c), EC 2.4.2.2, 2.4.2.3
   Phosphate + Uridine <-> Uracil + Ribose 1-phosphate  (cytosol)
   Genes: 1392007_._3_._peg_._1061

35. uracil hydro-lyase (adding D-ribose 5-phosphate;pseudouridine-5'-phosphate-forming) (rxn00776_c), EC 3.2.-.-, 4.2.1.70
   Uracil + ribose-5-phosphate -> H2O + Pseudouridine 5'-phosphate  (cytosol)
   Genes: 1392007_._3_._peg_._1667 and 1392007_._3_._peg_._2045 and 1392007_._3_._peg_._834

36. UMP:diphosphate phospho-alpha-D-ribosyltransferase (rxn00711_c), EC 2.4.2.9
   Uracil + PRPP -> PPi + H+ + UMP  (cytosol)
   Genes: 1392007_._3_._peg_._115 and 1392007_._3_._peg_._835

37. ATP:UDP phosphotransferase (rxn00117_c), EC 2.7.4.6
   ATP + UDP <-> ADP + UTP  (cytosol)
   Genes: 1392007_._3_._peg_._27

38. UTP:L-glutamine amido-ligase (ADP-forming) (rxn00412_c), EC 6.3.4.2
   H2O + ATP + L-Glutamine + UTP -> ADP + Phosphate + L-Glutamate + CTP + 2 H+  (cytosol)
   Genes: 1392007_._3_._peg_._1224 or 1392007_._3_._peg_._389

39. UTP:cytidine 5'-phosphotransferase (rxn00368_c), EC 2.7.1.48
   UTP + Cytidine <-> UDP + CMP + H+  (cytosol)
   Genes: 1392007_._3_._peg_._1073